2702.502 (emmamglass/bacterialvaginosis_interactions): Fatty acid biosynthesis
Organism: Gardnerella vaginalis
8 reactions and 4 genes.
The model file names no subsystems; reactions are grouped by the subsystem or pathway that their identifiers have in BiGG, VMH, KEGG or MetaCyc, so a group may be only a fragment of its pathway.
The model names genes by KEGG entries, such as scg:SCI_0318. These are probably homologs, not this organism's own genes.

1. 2enoyl-acp reductase (c4:0) (rxn31253_c), EC 1.3.1.9, 2.3.1.86
   Butyryl-ACP + NAD <-> But-2-enoyl-[acyl-carrier protein] + NADH + 2 H+  (cytosol)
   Genes: scg:SCI_0318

2. C-acyltransferase(decarboxylating, oxoacyl- and enoyl-reducing) (rxn31275_c), EC 1.3.1.9, 2.3.1.86
   Myristoyl-ACP + NAD <-> (2E)-Tetradecenoyl-[acp] + NADH + 2 H+  (cytosol)
   Genes: scg:SCI_0318

3. Trans Dodec-2-Enoyl-[Acp] Reductase (rxn25749_c), EC 1.3.1.9, 2.3.1.86
   Dodecanoyl-ACP + NAD <-> (2E)-Dodecenoyl-[acp] + NADH + 2 H+  (cytosol)
   Genes: scg:SCI_0318

4. 2enoyl-acp reductase (c16:0) (rxn31277_c), EC 1.3.1.9, 2.3.1.86
   hexadecanoyl-acp + NAD <-> (2E)-Hexadecenoyl-[acp] + NADH + H+  (cytosol)
   Genes: scg:SCI_0318

5. Trans Oct-2-Enoyl-[Acp] Reductase (rxn25746_c), EC 1.3.1.9, 2.3.1.86
   Octanoyl-ACP + NAD <-> (2E)-Octenoyl-[acp] + NADH + H+  (cytosol)
   Genes: scg:SCI_0318

6. 2enoyl-acp reductase (c10:0) (rxn31272_c), EC 1.3.1.9, 2.3.1.86
   Decanoyl-ACP + NAD <-> (2E)-Decenoyl-[acp] + NADH + 2 H+  (cytosol)
   Genes: scg:SCI_0318

7. Trans Hex-2-Enoyl-[Acp]-Reductase (rxn25745_c), EC 1.3.1.9, 2.3.1.86
   Hexanoyl-ACP + NAD <-> (2E)-Hexenoyl-[acp] + NADH + H+  (cytosol)
   Genes: scg:SCI_0318

8. Acyl-Coenzyme A Ligase (rxn37337_c), EC 6.2.1.3
   CoA + Palmitate + ATP -> Palmitoyl-CoA + PPi + AMP + H+  (cytosol)
   Genes: gva:HMPREF0424_0860 or gva:HMPREF0424_0812 or gva:HMPREF0424_0949